iPae_1146 (maxm4/paSAmcs): Rhamnolipid synthesis
Organism: Pseudomonas aeruginosa PAO1
3 reactions and 3 genes.

reaction | equation | compartment | EC | gene rule | PMID
RHLB: rhamnosyltransferase chain B | H+ + dTDP-4-oxo-L-rhamnose + 3-hydroxydecanoyl-3-hydroxydecanoate ⇌ L-rhamnosyl-3-hydroxydecanoyl-3-hydroxydecanoate + dTDP | cytoplasm | - | rhlB [PA3478] | -
RHLC: rhamnosyltransferase 2 | H+ + dTDP-4-oxo-L-rhamnose + L-rhamnosyl-3-hydroxydecanoyl-3-hydroxydecanoate ⇌ dTDP + L-rhamnosyl-Lrhamnosyl-3-hydroxydecanoyl-3-hydroxydecanoate | cytoplasm | - | rhlC [PA1130] | -
RHLA: rhamnosyltransferase chain A | CoA + (R)-3-Hydroxydecanoyl-[acyl-carrier protein] ⇌ (S)-Hydroxydecanoyl-CoA + ACP | cytoplasm | - | rhlA [PA3479] | -